BAI-PWY in an organism or community that the file does not name
Subsystem of C_difficile_630 (cumbof/muODE), a genome-scale metabolic model of an organism or community that the file does not name. It holds 4 reactions and 1 gene.

reaction | equation | compartment | EC | gene rule | PMID
rxn19220_c0: BAI3OXO-OXRED-RXN | NAD + 3-dehydrocholoyl-CoA => H+ + NADH + 3-dehydro-delta4-choloyl-CoA | cytosol | 1.3.1.115 | NC_009089_1_2803 | -
rxn41554_c0: 3-dehydro-bile acid Δ4,6-reductase | H+ + NADH + 12alpha-Hydroxy-3-oxochola-4,6-dienoate => NAD + 12-alpha-hydroxy-3 oxochol-4-enoate | cytosol | 1.3.1.116 | NC_009089_1_2803 | -
rxn41945_c0: 3-oxocholoyl-CoA 4-desaturase | NAD + 3-dehydrochenodeoxycholoyl-CoA <=> H+ + NADH + 7alpha-hydroxy-3-oxochol-4-en-24-oyl-CoA | cytosol | 1.3.1.115 | NC_009089_1_2803 | -
rxn90081_c0: 3-dehydro-bile acid Δ4,6-reductase | H+ + NADH + 3-oxochol-4,6-dienoate-c0 => NAD + 3-oxochol-4-en-24-oate-c0 | cytosol | 1.3.1.116 | NC_009089_1_2803 | -